O-glycan degradation in Bacillus cereus BGSC 6E1
Subsystem of AGORA2 Bacillus cereus BGSC 6E1, a genome-scale metabolic model of Bacillus cereus BGSC 6E1, version 2.01. It holds 4 reactions and 1 gene.

- CMP-N-acetyl-beta-neuraminate(2-) + ganglioside GM1 <=> CMP + GD1b + H+ in the cytosol. GD1b synthase, encoded by BCERE0004_RS20335.
- N-Acetyl-D-galactosaminyl-1,4-beta-N-acetylneuraminyl-2,3-alpha-D- galactosyl-1,4-beta-D-glucosylceramide + CMP-N-acetyl-beta-neuraminate(2-) <=> CMP + GD2 + H+ in the cytosol. GD2 synthase, encoded by BCERE0004_RS20335.
- CMP-N-acetyl-beta-neuraminate(2-) + GT1a <=> CMP + GQ1 + H+ in the cytosol. GQ1 synthase, encoded by BCERE0004_RS20335.
- CMP-N-acetyl-beta-neuraminate(2-) + N-acetylneuraminosyl-D-galactosyl-N-acetyl-D-galactosaminyl-(N-acetylneuraminosyl)-D-galactosyl-D-glucosylceramide dianion <=> CMP + GT1b + H+ in the cytosol. GT1b synthase, encoded by BCERE0004_RS20335.